Metabolic pathways - Actinomadura citrea (part 6 of 10)
KEGG pathway acir01100
Organism: Actinomadura citrea (Prokaryotes > Bacteria > Actinomycetota > Actinomadura)
Genes are placed on KEGG's reference pathway by orthology. The organism may not use every step.

Further reactions
- Malonyl-CoA <=> 3,5,7,9,11,13,15,17,19-Nonaoxo-eicosanoyl-[acp]. 10 Malonyl-CoA + Acyl-carrier protein <=> 3,5,7,9,11,13,15,17,19-Nonaoxo-eicosanoyl-[acp] + 10 CO2 + 10 CoA (R06643, EC 2.3.1.235, 2.3.1.-). Catalysed by minimal PKS ketosynthase (KS/KS alpha): OG979_01955, OG979_20970, OG979_36250; minimal PKS chain-length factor (CLF/KS beta): OG979_01950, OG979_20965, OG979_36255; minimal PKS acyl carrier protein: OG979_01945, OG979_36210.
- 7,9,12-Decaketide intermediate 1 <=> 7,9,12-Decaketide intermediate 2. 7,9,12-Decaketide intermediate 1 + NADPH + H+ <=> 7,9,12-Decaketide intermediate 2 + NADP+ (R09263, EC 1.1.1.-). Catalysed by ketoreductase: OG979_36200.
- Long-chain trans-2-enoyl-[acyl-carrier protein] => Long-chain acyl-[acyl-carrier protein]. Long-chain acyl-[acyl-carrier protein] + NAD+ <=> Long-chain trans-2-enoyl-[acyl-carrier protein] + NADH + H+ (R13261, EC 1.3.1.118). Catalysed by meromycolic acid enoyl-[acyl-carrier protein] reductase: fabI (OG979_37595).
- Very-long-chain trans-2-enoyl-[acyl-carrier protein] => Very-long-chain acyl-[acyl-carrier protein]. Very-long-chain acyl-[acyl-carrier protein] + NAD+ <=> Very-long-chain trans-2-enoyl-[acyl-carrier protein] + NADH + H+ (R13265, EC 1.3.1.118). Catalysed by meromycolic acid enoyl-[acyl-carrier protein] reductase: fabI.
- Ultra-long-chain mono-unsaturated trans-2-enoyl-[acyl-carrier protein] <=> Ultra-long-chain mono-unsaturated acyl-[acyl-carrier protein]. Ultra-long-chain mono-unsaturated acyl-[acyl-carrier protein] + NAD+ <=> Ultra-long-chain mono-unsaturated trans-2-enoyl-[acyl-carrier protein] + NADH + H+ (R13269, EC 1.3.1.118). Catalysed by meromycolic acid enoyl-[acyl-carrier protein] reductase: fabI.
- Ultra-long-chain di-unsaturated trans-2-enoyl-[acyl-carrier protein] <=> Ultra-long-chain di-unsaturated acyl-[acyl-carrier protein]. Ultra-long-chain di-unsaturated acyl-[acyl-carrier protein] + NAD+ <=> Ultra-long-chain di-unsaturated trans-2-enoyl-[acyl-carrier protein] + NADH + H+ (R13273, EC 1.3.1.118). Catalysed by meromycolic acid enoyl-[acyl-carrier protein] reductase: fabI.
- OPC8-CoA <=> trans-2-Enoyl-OPC8-CoA. OPC8-CoA + FAD <=> trans-2-Enoyl-OPC8-CoA + FADH2 (R07888, EC 1.3.3.6). Catalysed by acyl-CoA oxidase: OG979_38420.
- 3-Oxo-OPC8-CoA <=> OPC6-CoA. OPC6-CoA + Acetyl-CoA <=> CoA + 3-Oxo-OPC8-CoA (R07891, EC 2.3.1.16). Catalysed by acetyl-CoA acyltransferase: OG979_00545, OG979_07910, OG979_12345, OG979_26545, OG979_25760, OG979_31180, OG979_33115.
- OPC6-CoA <=> trans-2-Enoyl-OPC6-CoA. OPC6-CoA + FAD <=> trans-2-Enoyl-OPC6-CoA + FADH2 (R07892, EC 1.3.3.6). Catalysed by acyl-CoA oxidase: OG979_38420.
- 3-Oxo-OPC6-CoA <=> OPC4-CoA. OPC4-CoA + Acetyl-CoA <=> CoA + 3-Oxo-OPC6-CoA (R07895, EC 2.3.1.16). Catalysed by acetyl-CoA acyltransferase: OG979_00545, OG979_07910, OG979_12345, OG979_26545, OG979_25760, OG979_31180, OG979_33115.
- OPC4-CoA <=> trans-2-Enoyl-OPC4-CoA. OPC4-CoA + FAD <=> trans-2-Enoyl-OPC4-CoA + FADH2 (R07896, EC 1.3.3.6). Catalysed by acyl-CoA oxidase: OG979_38420.
- 3-Oxo-OPC4-CoA <=> (+)-7-Isojasmonic acid CoA. (+)-7-Isojasmonic acid CoA + Acetyl-CoA <=> CoA + 3-Oxo-OPC4-CoA (R07899, EC 2.3.1.16). Catalysed by acetyl-CoA acyltransferase: OG979_00545, OG979_07910, OG979_12345, OG979_26545, OG979_25760, OG979_31180, OG979_33115.
- (2S)-Ethylmalonyl-CoA <=> (2R)-Ethylmalonyl-CoA (R09979, EC 5.1.99.1). Catalysed by methylmalonyl-CoA/ethylmalonyl-CoA epimerase: mce.
- 2-Oxoglutarate <=> L-Glutamate. L-Glutamate + NADP+ + H2O <=> 2-Oxoglutarate + Ammonia + NADPH + H+ (R00248, EC 1.4.1.13, 1.4.1.3, 1.4.1.4). Catalysed by glutamate dehydrogenase (NAD(P)+): OG979_39960; glutamate dehydrogenase (NADP+): gdhA (OG979_20275); glutamate synthase (NADPH) large chain: gltB (OG979_03565); glutamate synthase (NADPH) small chain: OG979_03560.
- 5'-Methylthioadenosine <=> S-Methyl-5-thio-D-ribose 1-phosphate. 5'-Methylthioadenosine + Orthophosphate <=> Adenine + S-Methyl-5-thio-D-ribose 1-phosphate (R01402, EC 2.4.2.28). Catalysed by 5'-methylthioadenosine phosphorylase: OG979_11750; purine-nucleoside/S-methyl-5'-thioadenosine phosphorylase / adenosine deaminase: pgeF.
- S-Methyl-5-thio-D-ribose 1-phosphate <=> S-Methyl-5-thio-D-ribulose 1-phosphate (R04420, EC 5.3.1.23). Catalysed by methylthioribose-1-phosphate isomerase: mtnA (OG979_33390).
- Cobalt-sirohydrochlorin <=> Cobalt-factor III. Cobalt-sirohydrochlorin + S-Adenosyl-L-methionine <=> Cobalt-factor III + S-Adenosyl-L-homocysteine (R05808, EC 2.1.1.151). Catalysed by precorrin-2 C20-methyltransferase / precorrin-3B C17-methyltransferase: OG979_33700.
- Cobalt-precorrin 4 <=> Cobalt-precorrin 5A. Cobalt-precorrin 4 + S-Adenosyl-L-methionine <=> Cobalt-precorrin 5A + S-Adenosyl-L-homocysteine (R05810, EC 2.1.1.271). Catalysed by precorrin-4/cobalt-precorrin-4 C11-methyltransferase: cobM.
- Cobalt-precorrin 6 <=> Cobalt-dihydro-precorrin 6. Cobalt-precorrin 6 + NADH + H+ <=> Cobalt-dihydro-precorrin 6 + NAD+ (R05812, EC 1.3.1.106). Catalysed by precorrin-6A/cobalt-precorrin-6A reductase: OG979_33695.
- Cobalt-dihydro-precorrin 6 <=> Cobalt-precorrin 7. Cobalt-dihydro-precorrin 6 + S-Adenosyl-L-methionine <=> Cobalt-precorrin 7 + S-Adenosyl-L-homocysteine + CO2 (R07774, EC 2.1.1.196). Catalysed by precorrin-6B C5,15-methyltransferase / cobalt-precorrin-6B C5,C15-methyltransferase: cbiE.
- Cobalt-precorrin 7 <=> Cobalt-precorrin 8. Cobalt-precorrin 7 + S-Adenosyl-L-methionine <=> Cobalt-precorrin 8 + S-Adenosyl-L-homocysteine (R07775, EC 2.1.1.289). Catalysed by precorrin-6B C5,15-methyltransferase / cobalt-precorrin-6B C5,C15-methyltransferase: cbiE.
- Cobalt-precorrin 8 <=> Cobyrinate (R05814, EC 5.4.99.60). Catalysed by precorrin-8X/cobalt-precorrin-8 methylmutase: OG979_28045, OG979_33705.
- Cobyrinate <=> Cob(II)yrinate a,c diamide. Cobyrinate + 2 L-Glutamine + 2 ATP + 2 H2O <=> Cob(II)yrinate a,c diamide + 2 L-Glutamate + 2 ADP + 2 Orthophosphate (R05815, EC 6.3.5.11). Catalysed by cobyrinic acid a,c-diamide synthase: OG979_33720.
- 5-Methylphenazine-1-carboxylate <=> Pyocyanine. 5-Methylphenazine-1-carboxylate + NADH + Oxygen <=> Pyocyanine + NAD+ + CO2 + H2O (R11346, EC 1.14.13.218). Catalysed by 5-methylphenazine-1-carboxylate 1-monooxygenase: OG979_31730.
- Dolichyl phosphate D-mannose + [Protein]-L-serine <=> (Man)1 (Ser/Thr)1. Dolichyl phosphate D-mannose + [Protein]-L-serine <=> Dolichyl phosphate + G13027 (R07620, EC 2.4.1.109). Catalysed by dolichyl-phosphate-mannose-protein mannosyltransferase: OG979_11220, OG979_15665.
- CTP + D-Ribitol 5-phosphate <=> CDP-ribitol. CTP + D-Ribitol 5-phosphate <=> Diphosphate + CDP-ribitol (R02921, EC 2.7.7.40). Catalysed by ribitol-5-phosphate 2-dehydrogenase (NADP+) / D-ribitol-5-phosphate cytidylyltransferase: OG979_14555.
- 5-Aminopentanoate <=> 5-Oxopentanoate. 5-Aminopentanoate + 2-Oxoglutarate <=> 5-Oxopentanoate + L-Glutamate (R02274, EC 2.6.1.48). Catalysed by 4-aminobutyrate aminotransferase / (S)-3-amino-2-methylpropionate transaminase / 5-aminovalerate transaminase: gabT.
- 5-Oxopentanoate <=> Glutarate. 5-Oxopentanoate + NAD+ + H2O <=> Glutarate + NADH + H+ (R02401, EC 1.2.1.20). Catalysed by succinate-semialdehyde dehydrogenase / glutarate-semialdehyde dehydrogenase: OG979_23115, OG979_39875.
- (S)-2-Hydroxyglutarate <=> 2-Oxoglutarate. (S)-2-Hydroxyglutarate + Quinone <=> 2-Oxoglutarate + Hydroquinone (R12217, EC 1.1.5.13). Catalysed by (S)-2-hydroxyglutarate dehydrogenase: lhgO (OG979_08730).
- Glutaryl-CoA <=> Crotonoyl-CoA. Glutaryl-CoA + Electron-transferring flavoprotein <=> Crotonoyl-CoA + Reduced electron-transferring flavoprotein + CO2 (R02488, EC 1.3.8.6). Catalysed by glutaryl-CoA dehydrogenase: OG979_14830, OG979_40970.
- L-Lysine <=> D-Lysine (R00460, EC 5.1.1.10). Catalysed by amino-acid racemase: OG979_36995.
- L-2-Aminoadipate <=> 2-Oxoadipate. L-2-Aminoadipate + 2-Oxoglutarate <=> 2-Oxoadipate + L-Glutamate (R01939, EC 2.6.1.39). Catalysed by 2-aminoadipate transaminase: OG979_18420.
- D-Glycerate <=> 2-Phospho-D-glycerate. D-Glycerate + ATP <=> 2-Phospho-D-glycerate + ADP (R08572, EC 2.7.1.165). Catalysed by glycerate 2-kinase: OG979_05120, OG979_37385.
- D-Ribulose 1,5-bisphosphate <=> 2-Phosphoglycolate + 3-Phospho-D-glycerate. D-Ribulose 1,5-bisphosphate + Oxygen <=> 3-Phospho-D-glycerate + 2-Phosphoglycolate (R03140, EC 4.1.1.39). Catalysed by ribulose-bisphosphate carboxylase large chain: OG979_30085; ribulose-bisphosphate carboxylase small chain: OG979_30090.
- 2-Phosphoglycolate <=> Glycolate. 2-Phosphoglycolate + H2O <=> Glycolate + Orthophosphate (R01334, EC 3.1.3.18). Catalysed by phosphoglycolate phosphatase: OG979_12580.
- Glycolate + Oxygen <=> Glyoxylate + Hydrogen peroxide (R00475, EC 1.1.3.15). Catalysed by glycolate dehydrogenase FAD-linked subunit: OG979_05795; glycolate dehydrogenase FAD-binding subunit: OG979_05800; glycolate dehydrogenase iron-sulfur subunit: OG979_05805.
- Glyoxylate + L-Glutamate <=> 2-Oxoglutarate + Glycine. Glycine + 2-Oxoglutarate <=> Glyoxylate + L-Glutamate (R00372, EC 2.6.1.-). Catalysed by 2-aminoadipate transaminase: OG979_18420.
- Glyoxylate <=> Glycine. L-Alanine + Glyoxylate <=> Pyruvate + Glycine (R00369, EC 2.6.1.-). Catalysed by 2-aminoadipate transaminase: OG979_18420.
- Malonyl-[acp] methyl ester <=> 3-Ketoglutaryl-[acp] methyl ester. Malonyl-[acp] methyl ester + Malonyl-[acyl-carrier protein] <=> 3-Ketoglutaryl-[acp] methyl ester + CO2 + Acyl-carrier protein (R10115, EC 2.3.1.179). Catalysed by 3-oxoacyl-[acyl-carrier-protein] synthase II: OG979_29845, OG979_32105.
- 3-Ketoglutaryl-[acp] methyl ester <=> 3-Hydroxyglutaryl-[acp] methyl ester. 3-Ketoglutaryl-[acp] methyl ester + NADPH + H+ <=> 3-Hydroxyglutaryl-[acp] methyl ester + NADP+ (R10116, EC 1.1.1.100). Catalysed by 3-oxoacyl-[acyl-carrier protein] reductase: OG979_00555, OG979_26785, OG979_34375, fabG, OG979_37590.
- Glutaryl-[acp] methyl ester <=> 3-Ketopimeloyl-[acp] methyl ester. Glutaryl-[acp] methyl ester + Malonyl-[acyl-carrier protein] <=> 3-Ketopimeloyl-[acp] methyl ester + CO2 + Acyl-carrier protein (R10119, EC 2.3.1.179). Catalysed by 3-oxoacyl-[acyl-carrier-protein] synthase II: OG979_29845, OG979_32105.
- 3-Ketopimeloyl-[acp] methyl ester <=> 3-Hydroxypimeloyl-[acp] methyl ester. 3-Ketopimeloyl-[acp] methyl ester + NADPH + H+ <=> 3-Hydroxypimeloyl-[acp] methyl ester + NADP+ (R10120, EC 1.1.1.100). Catalysed by 3-oxoacyl-[acyl-carrier protein] reductase: OG979_00555, OG979_26785, OG979_34375, fabG, OG979_37590.
- L-Prolyl-[pcp] <=> Pyrrole-2-carbonyl-[pcp]. L-Prolyl-[pcp] + 2 Electron-transferring flavoprotein <=> Pyrrole-2-carbonyl-[pcp] + 2 Reduced electron-transferring flavoprotein (R06747, EC 1.3.8.14). Catalysed by L-prolyl-PCP dehydrogenase: OG979_36035.
- alpha-D-Ribose 1-phosphate <=> D-Ribose 1,5-bisphosphate. alpha-D-Ribose 1-phosphate + ATP <=> D-Ribose 1,5-bisphosphate + ADP (R13089, EC 2.7.1.239). Catalysed by alpha-D-ribose-1-phosphate 5-kinase (ATP): OG979_34425.
- D-Ribulose 1-phosphate <=> Glycerone phosphate. D-Ribulose 1-phosphate <=> Glycerone phosphate + Glycolaldehyde (R12696, EC 4.1.2.17). Catalysed by L-fuculose-phosphate aldolase: OG979_32595, OG979_35655.
- 2-Polyprenyl-6-hydroxyphenol <=> 2-Polyprenyl-6-methoxyphenol. 2-Polyprenyl-6-hydroxyphenol + S-Adenosyl-L-methionine <=> 2-Polyprenyl-6-methoxyphenol + S-Adenosyl-L-homocysteine (R08769, EC 2.1.1.222). Catalysed by 2-polyprenyl-6-hydroxyphenyl methylase / 3-demethylubiquinone-9 3-methyltransferase: OG979_34955.
- 2-Methoxy-6-all-trans-polyprenyl-1,4-benzoquinol <=> 5-Methoxy-2-methyl-3-(all-trans-polyprenyl)benzene-1,4-diol. S-Adenosyl-L-methionine + 2-Methoxy-6-all-trans-polyprenyl-1,4-benzoquinol <=> S-Adenosyl-L-homocysteine + 5-Methoxy-2-methyl-3-(all-trans-polyprenyl)benzene-1,4-diol (R09737, EC 2.1.1.201). Catalysed by demethylmenaquinone methyltransferase / 2-methoxy-6-polyprenyl-1,4-benzoquinol methylase: OG979_21880.
- 3-Demethylubiquinol <=> Ubiquinol. S-Adenosyl-L-methionine + 3-Demethylubiquinol <=> S-Adenosyl-L-homocysteine + Ubiquinol (R12657, EC 2.1.1.64). Catalysed by 2-polyprenyl-6-hydroxyphenyl methylase / 3-demethylubiquinone-9 3-methyltransferase: OG979_34955.
- UDP-glucose <=> UDP-glucuronate. UDP-glucose + H2O + 2 NAD+ <=> UDP-glucuronate + 2 NADH + 2 H+ (R00286, EC 1.1.1.22). Catalysed by UDPglucose 6-dehydrogenase: OG979_16220, OG979_23790.
- Xylitol <=> D-Xylulose. Xylitol + NAD+ <=> D-Xylulose + NADH + H+ (R01896, EC 1.1.1.14). Catalysed by L-iditol 2-dehydrogenase: OG979_41080.
- D-Xylulose <=> D-Xylulose 5-phosphate. ATP + D-Xylulose <=> ADP + D-Xylulose 5-phosphate (R01639, EC 2.7.1.17). Catalysed by xylulokinase: OG979_36600, xylB (OG979_41345).
- (GlcA)2 (GlcNAc)2 (S)2 <=> (GlcA)2 (GlcNAc)1 (S)2. G13038 + H2O <=> G13039 + N-Acetyl-D-glucosamine (R07816, EC 3.2.1.50). Catalysed by alpha-N-acetylglucosaminidase: OG979_34785.
- Oxaloacetate <=> L-Aspartate. L-Aspartate + 2-Oxoglutarate <=> Oxaloacetate + L-Glutamate (R00355, EC 2.6.1.1). Catalysed by aspartate aminotransferase: OG979_10145, OG979_22465, OG979_41425.
- Pyruvate <=> L-Alanine. L-Alanine + 2-Oxoglutarate <=> Pyruvate + L-Glutamate (R00258, EC 2.6.1.2). Catalysed by alanine-synthesizing transaminase: OG979_29230.
- 5,10-Methylenetetrahydromethanopterin <=> 5-Methyl-5,6,7,8-tetrahydromethanopterin. 5,10-Methylenetetrahydromethanopterin + Reduced coenzyme F420 <=> 5-Methyl-5,6,7,8-tetrahydromethanopterin + Coenzyme F420 (R04464, EC 1.5.98.2). Catalysed by 5,10-methylenetetrahydromethanopterin reductase: OG979_00835.
- (6Z,9Z,12Z,15Z,18Z,21Z)-Tetracosahexaenoyl-CoA => (2E,6Z,9Z,12Z,15Z,18Z,21Z)-Tetracosaheptaenoyl-CoA. (6Z,9Z,12Z,15Z,18Z,21Z)-Tetracosahexaenoyl-CoA + Oxygen <=> (2E,6Z,9Z,12Z,15Z,18Z,21Z)-Tetracosaheptaenoyl-CoA + Hydrogen peroxide (R07934, EC 1.3.3.6). Catalysed by acyl-CoA oxidase: OG979_38420.
- (6Z,9Z,12Z,15Z,18Z)-Tetracosapentaenoyl-CoA => (2E,6Z,9Z,12Z,15Z,18Z)-Tetracosahexaenoyl-CoA. (6Z,9Z,12Z,15Z,18Z)-Tetracosapentaenoyl-CoA + Oxygen <=> (2E,6Z,9Z,12Z,15Z,18Z)-Tetracosahexaenoyl-CoA + Hydrogen peroxide (R07950, EC 1.3.3.6). Catalysed by acyl-CoA oxidase: OG979_38420.
- Validoxylamine A 7'-phosphate <=> Validoxylamine A. Validoxylamine A 7'-phosphate + H2O <=> Validoxylamine A + Orthophosphate (R11240, EC 3.1.3.101). Catalysed by validoxylamine A 7'-phosphate phosphatase: OG979_24265.
- Indoleglycerol phosphate <=> Indole. Indoleglycerol phosphate <=> Indole + D-Glyceraldehyde 3-phosphate (R02340, EC 4.2.1.20). Catalysed by tryptophan synthase alpha chain: trpA; tryptophan synthase beta chain: trpB; tryptophan synthase beta chain: OG979_36025.
- Acetate <=> Acetyl phosphate. ATP + Acetate <=> ADP + Acetyl phosphate (R00315, EC 2.7.2.1). Catalysed by acetate kinase: OG979_11275.
- Acetate <=> Acetyl-CoA. ATP + Acetate + CoA <=> AMP + Diphosphate + Acetyl-CoA (R00235, EC 6.2.1.1). Catalysed by acetyl-CoA synthetase: acs (OG979_19355), OG979_19890.
- D-Glucose 1-phosphate <=> UDP-glucose. UTP + D-Glucose 1-phosphate <=> Diphosphate + UDP-glucose (R00289, EC 2.7.7.9). Catalysed by UTP--glucose-1-phosphate uridylyltransferase: galU (OG979_11720).
- L-Gulonate <=> L-Gulono-1,4-lactone. L-Gulono-1,4-lactone + H2O <=> L-Gulonate (R02933, EC 3.1.1.17). Catalysed by gluconolactonase: OG979_18840.
- 5,10-Methylenetetrahydrofolate <=> 5-Methyltetrahydrofolate. 5-Methyltetrahydrofolate + NAD+ <=> 5,10-Methylenetetrahydrofolate + NADH + H+ (R07168, EC 1.5.1.54). Catalysed by methylenetetrahydrofolate reductase (NADH): metF (OG979_04405).
- 2-Oxo-3-hydroxy-4-phosphobutanoate <=> O-Phospho-4-hydroxy-L-threonine. O-Phospho-4-hydroxy-L-threonine + 2-Oxoglutarate <=> 2-Oxo-3-hydroxy-4-phosphobutanoate + L-Glutamate (R05085, EC 2.6.1.52). Catalysed by phosphoserine aminotransferase: serC.
- Pyridoxine phosphate <=> Pyridoxal phosphate. Pyridoxine phosphate + Oxygen <=> Hydrogen peroxide + Pyridoxal phosphate (R00278, EC 1.4.3.5). Catalysed by pyridoxamine 5'-phosphate oxidase: pdxH (OG979_12390).
- L-4-Hydroxyphenylglycine + L-Arginine + L-Serine <=> Nocardicin G. 5 ATP + 3 L-4-Hydroxyphenylglycine + L-Arginine + L-Serine + H2O <=> 5 AMP + 5 Diphosphate + Nocardicin G + L-4-Hydroxyphenylglycyl-L-arginine (R10880). Catalysed by MbtH protein: OG979_10095, OG979_32685.
- 2-Dehydro-3-deoxy-D-gluconate <=> 2-Dehydro-3-deoxy-6-phospho-D-gluconate. ATP + 2-Dehydro-3-deoxy-D-gluconate <=> ADP + 2-Dehydro-3-deoxy-6-phospho-D-gluconate (R01541, EC 2.7.1.45). Catalysed by 2-dehydro-3-deoxygluconokinase: OG979_08235, OG979_17395.
- O-Phospho-L-serine <=> N-[(2S)-2-Amino-2-carboxyethyl]-L-glutamate. O-Phospho-L-serine + L-Glutamate <=> N-[(2S)-2-Amino-2-carboxyethyl]-L-glutamate + Orthophosphate (R11705, EC 2.5.1.140). Catalysed by N-(2-amino-2-carboxyethyl)-L-glutamate synthase: sbnA (OG979_10120), sbnA (OG979_32655).
- Thiamin monophosphate <=> Thiamine. Thiamin monophosphate + H2O <=> Thiamine + Orthophosphate (R02135, EC 3.1.3.100). Catalysed by ribosome biogenesis GTPase / thiamine phosphate phosphatase: rsgA (OG979_08705), rsgA (OG979_38215).
- L-Tryptophan <=> Tryptamine. L-Tryptophan <=> Tryptamine + CO2 (R00685, EC 4.1.1.105, 4.1.1.28). Catalysed by aromatic-L-amino-acid/L-tryptophan decarboxylase: OG979_14780.
- 2-trans,6-trans-Farnesal <=> Farnesoic acid. 2-trans,6-trans-Farnesal + NAD+ + H2O <=> Farnesoic acid + NADH + H+ (R08146, EC 1.2.1.3). Catalysed by aldehyde dehydrogenase (NAD+): OG979_01205, OG979_07035, OG979_12260, OG979_31955.
- Maleamate <=> Maleic acid. Maleic acid + Ammonia <=> Maleamate + H2O (R03540, EC 3.5.1.107). Catalysed by maleamate amidohydrolase: OG979_35995.
- Maleic acid <=> Fumarate (R01087, EC 5.2.1.1). Catalysed by maleate isomerase: OG979_01750, OG979_32480.
- L-Threonine <=> 2-Oxobutanoate. L-Threonine <=> 2-Oxobutanoate + Ammonia (R00996, EC 4.3.1.19). Catalysed by threonine dehydratase: ilvA, OG979_11915, OG979_20295, OG979_21870, OG979_32400.
- (Gal)1 (GlcNAc)2 (S)1 <=> (Gal)1 (GlcNAc)1 (S)1. G13074 + H2O <=> G01391 + N-Acetyl-D-glucosamine (R07809, EC 3.2.1.52). Catalysed by hexosaminidase: OG979_21005, OG979_28625.
- (Gal)1 (GlcNAc)2 (S)2 <=> (Gal)1 (GlcNAc)1 (S)1. G13073 + H2O <=> G01391 + N-Acetyl-D-glucosamine 6-sulfate (R07810, EC 3.2.1.52). Catalysed by hexosaminidase: OG979_21005, OG979_28625.
- L-Cystathionine <=> L-Cysteine. L-Cystathionine + H2O <=> L-Cysteine + Ammonia + 2-Oxobutanoate (R01001, EC 4.4.1.1). Catalysed by cystathionine gamma-lyase: OG979_33470.
- 3,4-Dihydro-7-hydroxy-2-methylene-3-oxo-2H-1,4-benzoxazine-5-carboxylate <=> 3,4-Dihydro-7-methoxy-2-methylene-3-oxo-2H-1,4-benzoxazine-5-carboxylic acid (R11364, EC 2.1.1.-). Catalysed by O-methyltransferase: OG979_40580.
- L-Tyrosine <=> Tyramine. L-Tyrosine <=> Tyramine + CO2 (R00736, EC 4.1.1.28). Catalysed by aromatic-L-amino-acid/L-tryptophan decarboxylase: OG979_14780.
- 6-Amino-6-deoxyfutalosine <=> Futalosine. 6-Amino-6-deoxyfutalosine + H2O <=> Futalosine + Ammonia (R10695, EC 3.5.4.40). Catalysed by aminodeoxyfutalosine deaminase: add (OG979_40305).
- Very-long-chain acyl-CoA <=> Very-long-chain alpha-carboxyacyl-CoA. ATP + Very-long-chain acyl-CoA + HCO3- <=> ADP + Orthophosphate + Very-long-chain alpha-carboxyacyl-CoA (R13256, EC 6.4.1.-). Catalysed by acetyl-CoA/propionyl-CoA/long-chain acyl-CoA carboxylase, biotin carboxylase, biotin carboxyl carrier protein: OG979_23600, OG979_36270; propionyl-CoA/long-chain acyl-CoA carboxylase carboxyl transferase subunit: OG979_23705.
- (2R)-3-Sulfolactate <=> 3-Sulfopyruvate. (2R)-3-Sulfolactate + NAD+ <=> 3-Sulfopyruvate + NADH + H+ (R07136, EC 1.1.1.37). Catalysed by malate dehydrogenase: OG979_23440.
- L-Arginine <=> L-Ornithine + Urea. L-Arginine + H2O <=> L-Ornithine + Urea (R00551, EC 3.5.3.1). Catalysed by arginase: OG979_03930, OG979_10070, OG979_20170.
- Propanoyl-CoA <=> Propenoyl-CoA. Propanoyl-CoA + Oxygen <=> Propenoyl-CoA + Hydrogen peroxide (R12356, EC 1.3.3.6). Catalysed by acyl-CoA oxidase: OG979_38420.
- 3-Oxopropanoate <=> Acetyl-CoA. 3-Oxopropanoate + CoA + NAD+ <=> Acetyl-CoA + CO2 + NADH + H+ (R00705, EC 1.2.1.18, 1.2.1.27). Catalysed by malonate-semialdehyde dehydrogenase (acetylating) / methylmalonate-semialdehyde dehydrogenase: OG979_06555, OG979_35990.
- 3-Oxopropanoate <=> Acetyl-CoA. 3-Oxopropanoate + CoA + NADP+ <=> Acetyl-CoA + CO2 + NADPH + H+ (R00706, EC 1.2.1.18). Catalysed by malonate-semialdehyde dehydrogenase (acetylating) / methylmalonate-semialdehyde dehydrogenase: OG979_06555, OG979_35990.
- Cyclohexane-1-carboxylate <=> Cyclohexane-1-carbonyl-CoA. Cyclohexane-1-carboxylate + CoA + ATP <=> Cyclohexane-1-carbonyl-CoA + AMP + Diphosphate (R05620, EC 6.2.1.-). Catalysed by cyclohexanecarboxylate-CoA ligase: OG979_36055.
- Ascorbate <=> L-Ascorbate 6-phosphate. Protein N(pi)-phospho-L-histidine + Ascorbate <=> Protein histidine + L-Ascorbate 6-phosphate (R07671, EC 2.7.1.194). Catalysed by ascorbate PTS system EIIA or EIIAB component: OG979_39850; ascorbate PTS system EIIB component: OG979_39845; ascorbate PTS system EIIC component: OG979_39840.
- L-Ribulose 5-phosphate <=> D-Xylulose 5-phosphate (R05850, EC 5.1.3.4). Catalysed by L-ribulose-5-phosphate 4-epimerase: OG979_40770.
- Acetoacetate <=> (R)-3-Hydroxybutanoate. (R)-3-Hydroxybutanoate + NAD+ <=> Acetoacetate + NADH + H+ (R01361, EC 1.1.1.30). Catalysed by 3-hydroxybutyrate dehydrogenase: OG979_29940, OG979_31280.
- (Z)-3-Ureidoacrylate peracid <=> (Z)-3-Peroxyaminoacrylate. (Z)-3-Ureidoacrylate peracid + H2O <=> (Z)-3-Peroxyaminoacrylate + Carbamate (R09947, EC 3.5.1.110). Catalysed by ureidoacrylate peracid hydrolase: OG979_20825, OG979_35815.
- 3-Aminopropanal <=> beta-Alanine. 3-Aminopropanal + NAD+ + H2O <=> beta-Alanine + NADH + H+ (R00904, EC 1.2.1.3). Catalysed by aldehyde dehydrogenase (NAD+): OG979_01205, OG979_07035, OG979_12260, OG979_31955.
- L-Aspartate <=> (2S)-2-Nitrobutanedioate. L-Aspartate + 3 NADPH + 3 H+ + 3 Oxygen <=> (2S)-2-Nitrobutanedioate + 3 NADP+ + 4 H2O (R12907, EC 1.14.13.248). Catalysed by L-aspartate N-monooxygenase (nitrosuccinate-forming): OG979_13965.
- (2S)-2-Nitrobutanedioate <=> Nitrite. (2S)-2-Nitrobutanedioate <=> Fumarate + Nitrite (R12947, EC 4.3.99.5). Catalysed by nitrosuccinate lyase: pcaB (OG979_40115).
- 8-Amino-7-(carboxyamino)nonanoate <=> Dethiobiotin. 8-Amino-7-(carboxyamino)nonanoate + ATP <=> Dethiobiotin + ADP + Orthophosphate (R12934, EC 6.3.3.3). Catalysed by dethiobiotin synthetase: bioD.
- UDP-N-acetyl-alpha-D-glucosamine <=> UDP-N-acetyl-2-amino-2-deoxy-D-glucuronate. UDP-N-acetyl-alpha-D-glucosamine + 2 NAD+ + H2O <=> UDP-N-acetyl-2-amino-2-deoxy-D-glucuronate + 2 NADH + 2 H+ (R00421, EC 1.1.1.136). Catalysed by UDP-N-acetyl-D-glucosamine dehydrogenase: OG979_23900.
- UDP-2-acetamido-3-amino-2,3-dideoxy-alpha-D-glucuronate <=> UDP-2,3-diacetamido-2,3-dideoxy-alpha-D-glucuronate. Acetyl-CoA + UDP-2-acetamido-3-amino-2,3-dideoxy-alpha-D-glucuronate <=> CoA + UDP-2,3-diacetamido-2,3-dideoxy-alpha-D-glucuronate (R10100, EC 2.3.1.201). Catalysed by UDP-2-acetamido-3-amino-2,3-dideoxy-glucuronate N-acetyltransferase: OG979_14570.
- 1D-myo-Inositol 3-phosphate <=> myo-Inositol. 1D-myo-Inositol 3-phosphate + H2O <=> myo-Inositol + Orthophosphate (R01187, EC 3.1.3.25). Catalysed by myo-inositol-1(or 4)-monophosphatase: OG979_03395, OG979_09430, OG979_30345, OG979_32140, OG979_35915.
- 5-Hydroxy-L-tryptophan <=> Serotonin. 5-Hydroxy-L-tryptophan <=> Serotonin + CO2 (R02701, EC 4.1.1.28). Catalysed by aromatic-L-amino-acid/L-tryptophan decarboxylase: OG979_14780.
- 3,4-Dihydroxy-L-phenylalanine <=> Dopamine. 3,4-Dihydroxy-L-phenylalanine <=> Dopamine + CO2 (R02080, EC 4.1.1.28). Catalysed by aromatic-L-amino-acid/L-tryptophan decarboxylase: OG979_14780.
- L-Arginine <=> Guanidinoacetate. L-Arginine + Glycine <=> L-Ornithine + Guanidinoacetate (R00565, EC 2.1.4.1). Catalysed by glycine amidinotransferase: OG979_18080.
- 1-Acyl-sn-glycerol 3-phosphate <=> Phosphatidate. Phosphatidate + CoA <=> 1-Acyl-sn-glycerol 3-phosphate + Acyl-CoA (R02241, EC 2.3.1.51). Catalysed by 1-acyl-sn-glycerol-3-phosphate acyltransferase: OG979_04555, OG979_16915, OG979_32810.
- 1,2-Diacyl-sn-glycerol <=> Triacylglycerol. Triacylglycerol + CoA <=> 1,2-Diacyl-sn-glycerol + Acyl-CoA (R02251, EC 2.3.1.20). Catalysed by wax synthase / diacylglycerol O-acyltransferase: OG979_02240, OG979_26100.
- 2-Hydroxy-5-methyl-1-naphthoate <=> 2,7-Dihydroxy-5-methyl-1-naphthoate. 2-Hydroxy-5-methyl-1-naphthoate + 2 Reduced ferredoxin + 2 H+ + Oxygen <=> 2,7-Dihydroxy-5-methyl-1-naphthoate + 2 Oxidized ferredoxin + H2O (R10796, EC 1.14.15.31). Catalysed by 2-hydroxy-5-methyl-1-naphthoate 7-hydroxylase: OG979_14860, OG979_17200, OG979_20940, OG979_28460, OG979_33645.
- dTDP-4-oxo-6-deoxy-D-glucose <=> dTDP-4-amino-4,6-dideoxy-D-glucose. dTDP-4-amino-4,6-dideoxy-D-glucose + 2-Oxoglutarate <=> dTDP-4-oxo-6-deoxy-D-glucose + L-Glutamate (R02773, EC 2.6.1.33). Catalysed by dTDP-4-amino-4,6-dideoxy-D-glucose/dTDP-4-amino-2,4-dideoxy-beta-L-xylose transaminase: OG979_40450.
- Sedoheptulose 7-phosphate <=> D-glycero-alpha-D-manno-Heptose 7-phosphate (R09769, EC 5.3.1.28). Catalysed by D-sedoheptulose 7-phosphate isomerase: OG979_11425, OG979_11435.
- Prephenate <=> 3-(4-Hydroxyphenyl)pyruvate. Prephenate + NAD+ <=> 3-(4-Hydroxyphenyl)pyruvate + CO2 + NADH + H+ (R01728, EC 1.3.1.12). Catalysed by prephenate dehydrogenase: OG979_03210.
- 4,5-Dihydroxyphthalate <=> 3,4-Dihydroxybenzoate. 4,5-Dihydroxyphthalate <=> 3,4-Dihydroxybenzoate + CO2 (R01635, EC 4.1.1.55). Catalysed by 4,5-dihydroxyphthalate decarboxylase: OG979_42005.
- Phosphatidate <=> CDP-diacylglycerol. CTP + Phosphatidate <=> Diphosphate + CDP-diacylglycerol (R01799, EC 2.7.7.41). Catalysed by phosphatidate cytidylyltransferase: OG979_06720, OG979_35270.
- L-Ornithine <=> D-Ornithine (R00672, EC 5.1.1.10). Catalysed by amino-acid racemase: OG979_36995.
- L-Arogenate <=> L-Phenylalanine. L-Arogenate <=> L-Phenylalanine + H2O + CO2 (R00691, EC 4.2.1.51). Catalysed by prephenate dehydratase: pheA.
- L-Glutamate 5-semialdehyde <=> L-Glutamate. L-Glutamate 5-semialdehyde + NADP+ + H2O <=> L-Glutamate + NADPH + H+ (R13148, EC 1.2.1.88). Catalysed by 1-pyrroline-5-carboxylate dehydrogenase: pruA (OG979_08810), pruA (OG979_24320).
- O-Acetyl-L-serine + Hydrogen sulfide <=> L-Cysteine. O-Acetyl-L-serine + Hydrogen sulfide <=> L-Cysteine + Acetate (R00897, EC 2.5.1.47). Catalysed by cysteine synthase: OG979_25835.
- Sphingosine 1-phosphate <=> Ethanolamine phosphate. Sphingosine 1-phosphate <=> Ethanolamine phosphate + Hexadecenal (R06516, EC 4.1.2.27). Catalysed by sphinganine-1-phosphate aldolase: OG979_24900.
- Betaine aldehyde <=> Betaine. Betaine aldehyde + NAD+ + H2O <=> Betaine + NADH + 2 H+ (R02565, EC 1.2.1.8). Catalysed by betaine-aldehyde dehydrogenase: OG979_06665.
- Betaine aldehyde <=> Betaine. Betaine aldehyde + NADP+ + H2O <=> Betaine + NADPH + 2 H+ (R02566, EC 1.2.1.8). Catalysed by betaine-aldehyde dehydrogenase: OG979_06665.
- Starch <=> D-Glucose 1-phosphate. Starch + Orthophosphate <=> Amylose + D-Glucose 1-phosphate (R02111, EC 2.4.1.1). Catalysed by glycogen phosphorylase: glgP (OG979_07565); 4-alpha-glucanotransferase: malQ (OG979_28185).
- UDP-N-acetyl-alpha-D-glucosamine <=> UDP-N-acetyl-D-mannosamine (R00420, EC 5.1.3.14). Catalysed by UDP-N-acetylglucosamine 2-epimerase (non-hydrolysing): wecB (OG979_23910).
- UDP-alpha-D-galactose <=> UDP-alpha-D-galactofuranose (R00505, EC 5.4.99.9). Catalysed by UDP-galactopyranose mutase: glf (OG979_13500).
- Hexadecanoic acid <=> Palmitoyl-CoA. ATP + Hexadecanoic acid + CoA <=> AMP + Palmitoyl-CoA + Diphosphate (R01280, EC 6.2.1.3). Catalysed by long-chain-fatty-acid---CoA ligase: OG979_02695, OG979_04595, OG979_24565, OG979_27340, OG979_29320, OG979_30590, OG979_35425.
